Pathway: Tyrosine metabolism - Yersinia enterocolitica subsp. enterocolitica 8081 (serotype 0:8)
KEGG pathway yen00350
Organism: Yersinia enterocolitica subsp. enterocolitica 8081 (serotype 0:8) (Prokaryotes > Bacteria > Enterobacteria > Yersinia)
Genes are placed on KEGG's reference pathway by orthology. The organism may not use every step.
Class: Metabolism > Amino acid metabolism

## Reactions
* L-Tyrosine <=> 3-(4-Hydroxyphenyl)pyruvate. L-Tyrosine + 2-Oxoglutarate <=> 3-(4-Hydroxyphenyl)pyruvate + L-Glutamate (R00734, EC 2.6.1.1, 2.6.1.57, 2.6.1.9). Catalysed by aspartate aminotransferase: aspC (YE1561); histidinol-phosphate aminotransferase: hisC (YE2767); aromatic-amino-acid transaminase: tyrB (YE3847).
* Succinate semialdehyde => Succinate. Succinate semialdehyde + NAD+ + H2O <=> Succinate + NADH + H+ (R00713, EC 1.2.1.16). Catalysed by succinate-semialdehyde dehydrogenase / glutarate-semialdehyde dehydrogenase: gabD (YE3793).
* Succinate semialdehyde => Succinate. Succinate semialdehyde + NADP+ + H2O <=> Succinate + NADPH + H+ (R00714, EC 1.2.1.16, 1.2.1.79). Catalysed by succinate-semialdehyde dehydrogenase / glutarate-semialdehyde dehydrogenase: gabD.
* 3,4-Dihydroxyphenylethyleneglycol <=> 3,4-Dihydroxymandelaldehyde. 3,4-Dihydroxyphenylethyleneglycol + NAD+ <=> 3,4-Dihydroxymandelaldehyde + NADH + H+ (R04880, EC 1.1.1.1). Catalysed by S-(hydroxymethyl)glutathione dehydrogenase / alcohol dehydrogenase: YE2821; acetaldehyde dehydrogenase / alcohol dehydrogenase: adhE (YE2238).
